Polyketide sugar unit biosynthesis in Propionibacterium acnes HL096PA1
Subsystem of Path2Models BMID000000142434, a genome-scale metabolic model of Propionibacterium acnes HL096PA1. It holds 1 reaction and 1 gene.
The model assigns no subsystems; reactions are grouped by the KEGG pathway of their KEGG reaction, so a group may be only a fragment of its pathway. Arrows are two-way because the pipeline did not curate directions.

- H(+) + diphosphate(3-) + dTDP-alpha-D-glucose <-> H(+) + dTTP(3-) + alpha-D-glucose 1-phosphate(2-) in the intracellular. dTTP:alpha-D-glucose-1-phosphate thymidylyltransferase (EC 2.7.7.24, 2.7.7.33), encoded by PAGK_2197. KEGG R02328.